One subsystem of KBase model GCF_000218875.1, a genome-scale metabolic model of Zymomonas mobilis subsp. pomaceae ATCC 29192: 7 reactions and 8 genes.
The model file names no subsystems; reactions are grouped by the subsystem or pathway that their identifiers have in BiGG, VMH, KEGG or MetaCyc, so a group may be only a fragment of its pathway.

- Phosphate + Oxaloacetate + H+ <-> H2O + CO2 + Phosphoenolpyruvate in the cytosol. phosphate:oxaloacetate carboxy-lyase (adding phosphate;phosphoenolpyruvate-forming) (EC 4.1.1.31), encoded by ZYMOP_RS08305.
- NAD + L-Malate -> NADH + CO2 + Pyruvate in the cytosol. (S)-malate:NAD+ oxidoreductase (decarboxylating) (EC 1.1.1.38, 1.1.1.39), encoded by ZYMOP_RS06120.
- 2 Cytochrome c3+ + D-Lactate <-> Pyruvate + 2 H+ + 2 Cytochrome c2+ in the cytosol. (R)-Lactate:ferricytochrome-c 2-oxidoreductase (EC 1.1.2.4), encoded by ZYMOP_RS04700 and ZYMOP_RS00360.
- NAD + D-Lactate <-> NADH + Pyruvate + H+ in the cytosol. (R)-Lactate:NAD+ oxidoreductase (EC 1.1.1.28), encoded by ZYMOP_RS04700 and ZYMOP_RS00360.
- Acetyl-CoA + Formate <-> CoA + Pyruvate in the cytosol. Acetyl-CoA:formate C-acetyltransferase (EC 2.3.1.54), encoded by ZYMOP_RS08020 or ZYMOP_RS08025.
- H2O + (R)-S-Lactoylglutathione -> GSH + H+ + D-Lactate in the cytosol. (R)-S-Lactoylglutathione hydrolase (EC 3.1.2.6), encoded by ZYMOP_RS02495.
- (R)-S-Lactoylglutathione <-> GSH + 2-Oxopropanal in the cytosol. (R)-S-Lactoylglutathione methylglyoxal-lyase (isomerizing) (EC 4.4.1.5), encoded by ZYMOP_RS02490.

Genes: ZYMOP_RS04700, ZYMOP_RS00360, ZYMOP_RS08305, ZYMOP_RS06120, ZYMOP_RS02495, ZYMOP_RS08020, ZYMOP_RS08025, ZYMOP_RS02490

Subsystem: Pyruvate metabolism